# Glutathione metabolism - Mycoplasmopsis californica HAZ160_1
KEGG pathway mcm00480
Organism: Mycoplasmopsis californica HAZ160_1 (Prokaryotes > Bacteria > Mycoplasmatota > Mycoplasmopsis)
Projected from a reference pathway through KEGG orthologs, so not all of it need apply to this organism.
Only part of this genome's gene assignments is listed here.
Class: Metabolism > Metabolism of other amino acids

[Reactions]
* Cys-Gly => Glycine + L-Cysteine. Cys-Gly + H2O <=> L-Cysteine + Glycine (R00899, EC 3.4.11.1). Catalysed by leucyl aminopeptidase: pepB (MCAL160_0722), pepB (MCAL160_0970).
* R-S-Cysteinylglycine => S-Substituted L-cysteine + Glycine. R-S-Cysteinylglycine + H2O <=> S-Substituted L-cysteine + Glycine (R04951, EC 3.4.11.1). Catalysed by leucyl aminopeptidase: pepB.
